Lactobacillus dextrinicus DSM 20335 (Tjmoutinho/Lactobacillus): Peptidoglycan biosynthesis
Organism: Lapidilactobacillus dextrinicus DSM 20335
7 reactions and 5 genes.
The model file names no subsystems; reactions are grouped by the subsystem or pathway that their identifiers have in BiGG, VMH, KEGG or MetaCyc, so a group may be only a fragment of its pathway.

reaction | equation | compartment | EC | gene rule | PMID
rxn02009_c: UDP-N-acetylmuramoyl-L-alanyl-D-glutamate:L-lysine gamma-ligase (ADP-forming) | ATP + L-Lysine + UDP-N-acetylmuramoyl-L-alanyl-D-glutamate ⇌ ADP + Phosphate + H+ + UDP-N-acetylmuramoyl-L-alanyl-D-glutamyl-L-lysine | cytosol | 6.3.2.7 | 1423738_._3_._peg_._979 | -
rxn03901_c: Undecaprenyl-diphosphate phosphohydrolase | H2O + Bactoprenyl diphosphate → Phosphate + 2 H+ + Undecaprenylphosphate | cytosol | 3.6.1.27 | 1423738_._3_._peg_._527 | -
rxn03903_c: UDPMurAc(oyl-L-Ala-D-gamma-Glu-L-Lys-D-Ala-D-Ala):undecaprenyl-phosphate phospho-N-acetylmuramoyl-pentapeptide-transferase | Undecaprenylphosphate + UDPMurAc(oyl-L-Ala-D-gamma-Glu-L-Lys-D-Ala-D-Ala) ⇌ UMP + MurAc(oyl-L-Ala-D-gamma-Glu-L-Lys-D-Ala-D-Ala)-diphospho- undecaprenol | cytosol | 2.7.8.13 | 1423738_._3_._peg_._1156 | -
rxn03904_c: UDP-N-acetylmuramoyl-L-alanyl-gamma-D-glutamyl-meso-2,6-diaminopimeloyl-D-alanyl-D-alanine:undecaprenyl-phosphate phospho-N-acetylmuramoyl-pentapeptide-transferase | Undecaprenylphosphate + UDP-N-acetylmuramoyl-L-alanyl-D-glutamyl-6-carboxy-L-lysyl-D-alanyl- D-alanine ⇌ UMP + Undecaprenyl-diphospho-N-acetylmuramoyl-L-alanyl-D-glutamyl-meso-2-6-diaminopimeloyl-D-alanyl-D-alanine | cytosol | 2.7.8.13 | 1423738_._3_._peg_._1156 | -
rxn03408_c: UDP-N-acetyl-D-glucosamine:undecaprenyl-diphospho-N-acetylmuramoyl-L-alanyl-gamma-D-glutamyl-meso-2,6-diaminopimeloyl-D-alanyl-D-alanine 4-beta-N-acetylglucosaminlytransferase | UDP-N-acetylglucosamine + Undecaprenyl-diphospho-N-acetylmuramoyl-L-alanyl-D-glutamyl-meso-2-6-diaminopimeloyl-D-alanyl-D-alanine ⇌ UDP + Undecaprenyl-diphospho-N-acetylmuramoyl--N-acetylglucosamine-L-ala-D-glu-meso-2-6-diaminopimeloyl-D-ala-D-ala | cytosol | 2.4.1.227 | 1423738_._3_._peg_._1154 | -
rxn03933_c: UDP-N-acetyl-D-glucosamine:N-acetyl-alpha-D-muramyl(oyl-L-Ala-gamma-D-Glu-L-Lys-D-Ala-D-Ala)-diphosphoundecaprenol 4-beta-N-acetylglucosaminlytransferase | UDP-N-acetylglucosamine + MurAc(oyl-L-Ala-D-gamma-Glu-L-Lys-D-Ala-D-Ala)-diphospho- undecaprenol ⇌ UDP + Undecaprenyl-diphospho-N-acetylmuramoyl-(N-acetylglucosamine)-L-alanyl-gamma-D-glutamyl-L-lysyl-D-alanyl-D-alanine | cytosol | 2.4.1.227 | 1423738_._3_._peg_._1154 | -
rxn03407_c: Undecaprenyl-diphospho-N-acetylmuramoyl-(N-acetylglucosamine)-L-alanyl-gamma-D-glutamyl-L-lysyl-D-alanyl-D-alanine:ammonia ligase (ADP-forming) | ATP + NH3 + Undecaprenyl-diphospho-N-acetylmuramoyl-(N-acetylglucosamine)-L-alanyl-gamma-D-glutamyl-L-lysyl-D-alanyl-D-alanine → ADP + Phosphate + H+ + Undecaprenyl-diphospho-N-acetylmuramoyl-(N-acetylglucosamine)-L-alanyl-D-isoglutaminyl-L-lysyl-D-alanyl-D-alanine | cytosol | 6.3.5.- | 1423738_._3_._peg_._987 | -